Pentose phosphate pathway in Lactobacillus jensenii DSM 20557
Subsystem of Lactobacillus jensenii DSM 20557 (Tjmoutinho/Lactobacillus), a genome-scale metabolic model of Lactobacillus jensenii DSM 20557. It holds 11 reactions and 13 genes.
The model file names no subsystems; reactions are grouped by the subsystem or pathway that their identifiers have in BiGG, VMH, KEGG or MetaCyc, so a group may be only a fragment of its pathway.

- ATP + D-Ribose <=> ADP + H+ + ribose-5-phosphate in the cytosol. ATP:D-ribose 5-phosphotransferase (EC 2.7.1.15), encoded by 1423762_._3_._peg_._1426 or 1423762_._3_._peg_._374.
- ATP + ribose-5-phosphate <=> AMP + H+ + PRPP in the cytosol. ATP:D-ribose-5-phosphate diphosphotransferase (EC 2.7.6.1), encoded by 1423762_._3_._peg_._1270 or 1423762_._3_._peg_._863.
- Glyceraldehyde3-phosphate + Sedoheptulose7-phosphate <=> ribose-5-phosphate + D-Xylulose5-phosphate in the cytosol. Sedoheptulose-7-phosphate:D-glyceraldehyde-3-phosphate glycolaldehyde transferase (EC 2.2.1.1), encoded by 1423762_._3_._peg_._130 or 1423762_._3_._peg_._131.
- Ribose 1-phosphate <=> ribose-5-phosphate in the cytosol. D-Ribose 1,5-phosphomutase (EC 5.4.2.2, 5.4.2.7), encoded by 1423762_._3_._peg_._486.
- D-Ribulose5-phosphate <=> D-Xylulose5-phosphate in the cytosol. D-Ribulose-5-phosphate 3-epimerase (EC 5.1.3.1), encoded by 1423762_._3_._peg_._65.
- Phosphate + D-Xylulose5-phosphate => H2O + Glyceraldehyde3-phosphate + Acetylphosphate in the cytosol. D-Xylulose 5-phosphate D-glyceraldehyde-3-phosphate-lyase (adding phosphate; acetyl-phosphate-forming) (EC 4.1.2.22, 4.1.2.9), encoded by 1423762_._3_._peg_._1422.
- ATP + 2-keto-3-deoxygluconate <=> ADP + H+ + 2-Keto-3-deoxy-6-phosphogluconate in the cytosol. ATP:2-dehydro-3-deoxy-D-gluconate 6-phosphotransferase (EC 2.7.1.178, 2.7.1.45), encoded by 1423762_._3_._peg_._479.
- ADP + H+ + deoxyribose-5-phosphate <=> ATP + Thyminose in the cytosol. Deoxyribokinase (EC 2.7.1.15), encoded by 1423762_._3_._peg_._1426 or 1423762_._3_._peg_._374.
- NADP + beta-D-Glucose 6-phosphate <=> NADPH + H+ + 6-phospho-D-glucono-1-5-lactone in the cytosol. beta-D-Glucose-6-phosphate:NADP+ 1-oxoreductase (EC 1.1.1.49), encoded by 1423762_._3_._peg_._184.
- H2O + 6-phospho-D-glucono-1-5-lactone => H+ + 6-Phospho-D-gluconate in the cytosol. 6-Phospho-D-glucono-1,5-lactone lactonohydrolase (EC 3.1.1.31), encoded by 1423762_._3_._peg_._1363.
- NADP + 6-Phospho-D-gluconate => NADPH + CO2 + D-Ribulose5-phosphate in the cytosol. 6-Phospho-D-gluconate:NADP+ 2-oxidoreductase (decarboxylating) (EC 1.1.1.351, 1.1.1.44), encoded by 1423762_._3_._peg_._1089.

Genes: 1423762_._3_._peg_._1426, 1423762_._3_._peg_._374, 1423762_._3_._peg_._479, 1423762_._3_._peg_._65, 1423762_._3_._peg_._1363, 1423762_._3_._peg_._1270, 1423762_._3_._peg_._863, 1423762_._3_._peg_._1089, 1423762_._3_._peg_._1422, 1423762_._3_._peg_._130, 1423762_._3_._peg_._131, 1423762_._3_._peg_._184, 1423762_._3_._peg_._486